A KEGG organism pathway
Organism: Salmonella enterica subsp. enterica serovar Typhimurium DT104 (Prokaryotes > Bacteria > Enterobacteria > Salmonella)
Projected from a reference pathway through KEGG orthologs, so not all of it need apply to this organism.

## Genes
  holE (DT104_18911): DNA polymerase III, theta subunit [K02345; EC 2.7.7.7]
  DT104_p0651: putative inner membrane protein [K02345; EC 2.7.7.7]
  dnaQ (DT104_02631): DNA polymerase III epsilon subunit [K02342; EC 2.7.7.7]
  dnaE (DT104_02361): DNA polymerase III, alpha chain [K02337; EC 2.7.7.7]
  dnaX (DT104_05271): DNA polymerase III subunits gamma and tau [K02343; EC 2.7.7.7]
  holB (DT104_11811): DNA polymerase III, delta' subunit [K02341; EC 2.7.7.7]
  holA (DT104_06751): DNA polymerase III, delta subunit [K02340; EC 2.7.7.7]
  holD (DT104_45441): DNA polymerase III, psi subunit [K02344; EC 2.7.7.7]
  holC (DT104_44661): DNA polymerase III, chi subunit [K02339; EC 2.7.7.7]
  dnaN (DT104_38231): DNA polymerase III beta-subunit [K02338; EC 2.7.7.7]
  dnaB (DT104_42401): replicative DNA helicase [K02314; EC 5.6.2.3]
  DT104_03431: Replicative DNA Helicase [K02314; EC 5.6.2.3]
  dnaG (DT104_32071): DNA primase [K02316; EC 2.7.7.101]
  ssb (DT104_42501): single-strand DNA-binding protein [K03111]
  ssbB (DT104_p0661): single-strand binding protein [K03111]
  rnhA (DT104_02621): Ribonuclease H [K03469; EC 3.1.26.4]
  rnhB (DT104_02351): Ribonuclease HII [K03470; EC 3.1.26.4]
  polA (DT104_40071): DNA polymerase I [K02335; EC 2.7.7.7]
  DT104_37231: putative DNA ligase [K01972; EC 6.5.1.2]
  ligA (DT104_24801): DNA ligase [K01972; EC 6.5.1.2]

Name of this pathway: DNA replication - Salmonella enterica subsp. enterica serovar Typhimurium DT104
KEGG pathway send03030
Class: Genetic Information Processing > Replication and repair

A complex network of interacting proteins and enzymes is required for DNA replication. Generally, DNA replication follows a multistep enzymatic pathway. At the DNA replication fork, a DNA helicase (DnaB or MCM complex) precedes the DNA synthetic machinery and unwinds the duplex parental DNA in cooperation with the SSB or RPA. On the leading strand, replication occurs continuously in a 5 to 3 direction, whereas on the lagging strand, DNA replication occurs discontinuously by synthesis and joining of short Okazaki fragments. In prokaryotes, the leading strand replication apparatus consists of a DNA polymerase (pol III core), a sliding clamp (beta), and a clamp loader (gamma delta complex). The DNA primase (DnaG) is needed to form RNA primers. Normally, during replication of the lagging-strand DNA template, an RNA primer is removed either by an RNase H or by the 5 to 3 exonuclease activity of DNA pol I, and the DNA ligase joins the Okazaki fragments. In eukaryotes, three DNA polymerases (alpha, delta, and epsilon) have been identified. DNA primase forms a permanent complex with DNA polymerase alpha. PCNA and RFC function as a clamp and a clamp loader. FEN 1 and RNase H1 remove the RNA from the Okazaki fragments and DNA ligase I joins the DNA.
